# Methionine Biosynthesis (SMP0644426)

Organism: Proteus penneri ATCC 35198
Category: Metabolite Pathway / Metabolic
Propagated by homology from SMP0000834

## Description
This pathway shows the biosynthesis of methionine, which is an energy-costly process. Lysine biosynthesis produces L-Aspartate-semialdehyde, which later on is catalyzed to L-homoserine by bifunctional aspartokinase (also named homoserine dehydrogenase) 1 and 2. Homoserine is then activated by O-succinylation to form O-succinyl-L-homoserine via homoserine O-succinyltransferase (metA). Combining with L-cysteine, O-succinyl-L-homoserine form L-cystathionine and succinic acid by cystathionine gamma-synthase (metB). Cleavage of L-cystathionine by cystathionine beta-lyase (metC) or Protein MalY(as ) generates two small molecules: homocysteine and 2-aminoprop-2-enoate. Methionine synthase(MetH) or 5-methyltetrahydropteroyltriglutamate--homocysteine methyltransferase(MetE) will catalyzehomocysteine to form the final product: methionine. In E.coli, MetH can only function with existence of cobalamin (Vitamin B12), which can be available in the guy; without cobalamin, MetE will not be repressed so that it will catalyze the methionine. Methionine can be transported out of cell (into periplasmic space) by leucine efflux transporter.